pentose phosphate pathway (partial) in an organism or community that the file does not name
Subsystem of BO (cumbof/muODE), a genome-scale metabolic model of an organism or community that the file does not name. It holds 11 reactions and 2 genes.

- D-Ribulose5-phosphate <=> D-Xylulose5-phosphate in the cytosol. D-Ribulose-5-phosphate 3-epimerase (EC 5.1.3.1), encoded by CP012938_1_4017.
- D-fructose-6-phosphate + Glyceraldehyde3-phosphate <=> D-Xylulose5-phosphate + D-Erythrose4-phosphate in the cytosol. D-Fructose 6-phosphate:D-glyceraldehyde-3-phosphate glycolaldehyde transferase (EC 2.2.1.1), encoded by CP012938_1_204.
- Glyceraldehyde3-phosphate + Sedoheptulose7-phosphate <=> ribose-5-phosphate + D-Xylulose5-phosphate in the cytosol. Sedoheptulose-7-phosphate:D-glyceraldehyde-3-phosphate glycolaldehyde transferase (EC 2.2.1.1), encoded by CP012938_1_204.
- ribose-5-phosphate + Aminofructose 6-phosphate <=> Sedoheptulose7-phosphate + Iminoerythrose 4-phosphate in the cytosol. sedoheptulose-7-phosphate:D-glyceraldehyde-3-phosphate glycolaldehydetransferase (EC 2.2.1.1), encoded by CP012938_1_204.
- TPP + Sedoheptulose7-phosphate <=> ribose-5-phosphate + 2-(1,2-Dihydroxyethyl)-TPP in the cytosol. D-Sedoheptulose-7-phosphate:thiamin diphosphate glycolaldehydetransferase (EC 2.2.1.1), encoded by CP012938_1_204.
- TPP + D-Xylulose5-phosphate <=> Glyceraldehyde3-phosphate + 2-(1,2-Dihydroxyethyl)-TPP in the cytosol. D-xylulose-5-phosphate:thiamin diphosphate glycolaldehydetransferase (EC 2.2.1.1), encoded by CP012938_1_204.
- Glyceraldehyde3-phosphate + Sedoheptulose7-phosphate <=> D-Xylulose5-phosphate + alpha-D-Ribose 5-phosphate in the cytosol. Sedoheptulose-7-phosphate:D-glyceraldehyde-3-phosphate glycolaldehyde transferase (EC 2.2.1.1), encoded by CP012938_1_204.
- Glyceraldehyde3-phosphate + 6-O-phosphonato-beta-D-fructofuranose <=> D-Xylulose5-phosphate + D-Erythrose4-phosphate in the cytosol. beta-D-Fructose 6-phosphate:D-glyceraldehyde-3-phosphate glycolaldehyde transferase (EC 2.2.1.1), encoded by CP012938_1_204.
- Aminofructose 6-phosphate + alpha-D-Ribose 5-phosphate <=> Sedoheptulose7-phosphate + Iminoerythrose 4-phosphate in the cytosol. sedoheptulose-7-phosphate:D-glyceraldehyde-3-phosphate glycolaldehydetransferase (EC 2.2.1.1), encoded by CP012938_1_204.
- TPP + Sedoheptulose7-phosphate <=> 2-(1,2-Dihydroxyethyl)-TPP + alpha-D-Ribose 5-phosphate in the cytosol. D-Sedoheptulose-7-phosphate:thiamin diphosphate glycolaldehydetransferase (EC 2.2.1.1), encoded by CP012938_1_204.
- L-ribulose-5-phosphate <=> L-Xylulose 5-phosphate in the cytosol. Ribulose Phosphate 3 Epimerase (EC 5.1.3.1), encoded by CP012938_1_4017.